Pathway: Biosynthesis of amino acids - Candidatus Symbiobacter mobilis
KEGG pathway cbx01230
Organism: Candidatus Symbiobacter mobilis (Prokaryotes > Bacteria > Betaproteobacteria > Symbiobacter)
Derived from the reference map by orthology, which does not show that the pathway is active here.
Class: Pathway map

This map presents a modular architecture of the biosynthesis pathways of twenty amino acids, which may be viewed as consisting of the core part and its extensions. The core part is the KEGG module for conversion of three-carbon compounds from glyceraldehyde-3P to pyruvate, together with the pathways around serine and glycine. This KEGG module is the most conserved one in the KEGG MODULE database and is found in almost all the completely sequenced genomes. The extensions are the pathways containing the reaction modules RM001, RM033, RM032, and RM002 for biosynthesis of branched-chain amino acids (left) and basic amino acids (bottom), and the pathways for biosynthesis of histidine and aromatic amino acids (top right). It is interesting to note that the so-called essential amino acids that cannot be synthesized in human and other organisms generally appear in these extensions. Furthermore, the bottom extension of basic amino acids appears to be most divergent containing multiple pathways for lysine biosynthesis and multiple gene sets for arginine biosynthesis.

[Valine/isoleucine biosynthesis, pyruvate => valine / 2-oxobutanoate => isoleucine (module M00019, complete in this genome)]
1) Pyruvate => (S)-2-Acetolactate. (S)-2-Acetolactate + CO2 <=> 2 Pyruvate (R00226, EC 2.2.1.6). Catalysed by acetolactate synthase I/II/III large subunit: Cenrod_0124, Cenrod_1398; acetolactate synthase I/III small subunit: Cenrod_0123.
2) (S)-2-Acetolactate <=> 3-Hydroxy-3-methyl-2-oxobutanoic acid (R05071, EC 1.1.1.86). Catalysed by ketol-acid reductoisomerase: ilvC (Cenrod_0122).
3) 3-Hydroxy-3-methyl-2-oxobutanoic acid => (R)-2,3-Dihydroxy-3-methylbutanoate. (R)-2,3-Dihydroxy-3-methylbutanoate + NADP+ <=> 3-Hydroxy-3-methyl-2-oxobutanoic acid + NADPH + H+ (R04440, EC 1.1.1.86). Catalysed by ketol-acid reductoisomerase: ilvC.
  Alternative to steps 2-3: (S)-2-Acetolactate => (R)-2,3-Dihydroxy-3-methylbutanoate. (R)-2,3-Dihydroxy-3-methylbutanoate + NADP+ <=> (S)-2-Acetolactate + NADPH + H+ (R04439, EC 1.1.1.86). Catalysed by ketol-acid reductoisomerase: ilvC.
4) (R)-2,3-Dihydroxy-3-methylbutanoate => 3-Methyl-2-oxobutanoic acid. (R)-2,3-Dihydroxy-3-methylbutanoate <=> 3-Methyl-2-oxobutanoic acid + H2O (R04441, EC 4.2.1.9). Catalysed by dihydroxy-acid dehydratase: Cenrod_1632.
5) 3-Methyl-2-oxobutanoic acid <=> L-Valine. L-Valine + 2-Oxoglutarate <=> 3-Methyl-2-oxobutanoic acid + L-Glutamate (R01214, EC 2.6.1.42). Catalysed by branched-chain amino acid aminotransferase: ilvE (Cenrod_0434).
6) New starting compound: 2-Oxobutanoate => (S)-2-Aceto-2-hydroxybutanoate. Pyruvate + 2-Oxobutanoate <=> (S)-2-Aceto-2-hydroxybutanoate + CO2 (R08648, EC 2.2.1.6). Catalysed by acetolactate synthase I/II/III large subunit: Cenrod_0124, Cenrod_1398; acetolactate synthase I/III small subunit: Cenrod_0123.
7) (S)-2-Aceto-2-hydroxybutanoate <=> (R)-3-Hydroxy-3-methyl-2-oxopentanoate (R05069, EC 1.1.1.86). Catalysed by ketol-acid reductoisomerase: ilvC.
8) (R)-3-Hydroxy-3-methyl-2-oxopentanoate => (R)-2,3-Dihydroxy-3-methylpentanoate. (R)-2,3-Dihydroxy-3-methylpentanoate + NADP+ <=> (R)-3-Hydroxy-3-methyl-2-oxopentanoate + NADPH + H+ (R05068, EC 1.1.1.86). Catalysed by ketol-acid reductoisomerase: ilvC.
9) (R)-2,3-Dihydroxy-3-methylpentanoate => (S)-3-Methyl-2-oxopentanoic acid. (R)-2,3-Dihydroxy-3-methylpentanoate <=> (S)-3-Methyl-2-oxopentanoic acid + H2O (R05070, EC 4.2.1.9). Catalysed by dihydroxy-acid dehydratase: Cenrod_1632.
10) (S)-3-Methyl-2-oxopentanoic acid <=> L-Isoleucine. L-Isoleucine + 2-Oxoglutarate <=> (S)-3-Methyl-2-oxopentanoic acid + L-Glutamate (R02199, EC 2.6.1.42). Catalysed by branched-chain amino acid aminotransferase: ilvE.

[Lysine biosynthesis, succinyl-DAP pathway, aspartate => lysine (module M00016, complete in this genome)]
1) L-Aspartate => 4-Phospho-L-aspartate. ATP + L-Aspartate <=> ADP + 4-Phospho-L-aspartate (R00480, EC 2.7.2.4). Catalysed by aspartate kinase: lysC (Cenrod_0632).
2) 4-Phospho-L-aspartate => L-Aspartate 4-semialdehyde. L-Aspartate 4-semialdehyde + Orthophosphate + NADP+ <=> 4-Phospho-L-aspartate + NADPH + H+ (R02291, EC 1.2.1.11). Catalysed by aspartate-semialdehyde dehydrogenase: asd (Cenrod_2464).
3) L-Aspartate 4-semialdehyde => (2S,4S)-4-Hydroxy-2,3,4,5-tetrahydrodipicolinate. L-Aspartate 4-semialdehyde + Pyruvate <=> (2S,4S)-4-Hydroxy-2,3,4,5-tetrahydrodipicolinate + H2O (R10147, EC 4.3.3.7). Catalysed by 4-hydroxy-tetrahydrodipicolinate synthase: dapA (Cenrod_0174).
4) (2S,4S)-4-Hydroxy-2,3,4,5-tetrahydrodipicolinate => 2,3,4,5-Tetrahydrodipicolinate. 2,3,4,5-Tetrahydrodipicolinate + NAD+ + H2O <=> (2S,4S)-4-Hydroxy-2,3,4,5-tetrahydrodipicolinate + NADH + H+ (R04198, EC 1.17.1.8). Catalysed by 4-hydroxy-tetrahydrodipicolinate reductase: dapB (Cenrod_2504). Alternatively: 2,3,4,5-Tetrahydrodipicolinate + NADP+ + H2O <=> (2S,4S)-4-Hydroxy-2,3,4,5-tetrahydrodipicolinate + NADPH + H+ (R04199, EC 1.17.1.8). Catalysed by 4-hydroxy-tetrahydrodipicolinate reductase: dapB.
5) 2,3,4,5-Tetrahydrodipicolinate => N-Succinyl-2-L-amino-6-oxoheptanedioate. Succinyl-CoA + 2,3,4,5-Tetrahydrodipicolinate + H2O <=> CoA + N-Succinyl-2-L-amino-6-oxoheptanedioate (R04365, EC 2.3.1.117). Catalysed by 2,3,4,5-tetrahydropyridine-2,6-dicarboxylate N-succinyltransferase: dapD (Cenrod_0562).
6) N-Succinyl-2-L-amino-6-oxoheptanedioate => N-Succinyl-LL-2,6-diaminoheptanedioate. N-Succinyl-LL-2,6-diaminoheptanedioate + 2-Oxoglutarate <=> N-Succinyl-2-L-amino-6-oxoheptanedioate + L-Glutamate (R04475, EC 2.6.1.17). Catalysed by acetylornithine/N-succinyldiaminopimelate aminotransferase: argD (Cenrod_1020); N-succinyldiaminopimelate aminotransferase: dapC (Cenrod_0563).
7) N-Succinyl-LL-2,6-diaminoheptanedioate => LL-2,6-Diaminoheptanedioate. N-Succinyl-LL-2,6-diaminoheptanedioate + H2O <=> Succinate + LL-2,6-Diaminoheptanedioate (R02734, EC 3.5.1.18). Catalysed by succinyl-diaminopimelate desuccinylase: dapE (Cenrod_0559).
8) LL-2,6-Diaminoheptanedioate <=> meso-2,6-Diaminoheptanedioate (R02735, EC 5.1.1.7). Catalysed by diaminopimelate epimerase: dapF (Cenrod_2573).
9) meso-2,6-Diaminoheptanedioate => L-Lysine. meso-2,6-Diaminoheptanedioate <=> L-Lysine + CO2 (R00451, EC 4.1.1.20). Catalysed by diaminopimelate decarboxylase: lysA (Cenrod_0132).

[Shikimate pathway, phosphoenolpyruvate + erythrose-4P => chorismate (module M00022, complete in this genome)]
1) Phosphoenolpyruvate + D-Erythrose 4-phosphate => 2-Dehydro-3-deoxy-D-arabino-heptonate 7-phosphate. Phosphoenolpyruvate + D-Erythrose 4-phosphate + H2O <=> 2-Dehydro-3-deoxy-D-arabino-heptonate 7-phosphate + Orthophosphate (R01826, EC 2.5.1.54). Catalysed by 3-deoxy-7-phosphoheptulonate synthase: Cenrod_2385.
2) 2-Dehydro-3-deoxy-D-arabino-heptonate 7-phosphate => 3-Dehydroquinate. 2-Dehydro-3-deoxy-D-arabino-heptonate 7-phosphate <=> 3-Dehydroquinate + Orthophosphate (R03083, EC 4.2.3.4). Catalysed by 3-dehydroquinate synthase: aroB (Cenrod_2605).
3) 3-Dehydroquinate => 3-Dehydroshikimate. 3-Dehydroquinate <=> 3-Dehydroshikimate + H2O (R03084, EC 4.2.1.10). Catalysed by 3-dehydroquinate dehydratase I: aroD (Cenrod_1535).
4) 3-Dehydroshikimate => Shikimate. Shikimate + NADP+ <=> 3-Dehydroshikimate + NADPH + H+ (R02413, EC 1.1.1.25). Catalysed by shikimate dehydrogenase: aroE (Cenrod_1584).
5) Shikimate => Shikimate 3-phosphate. ATP + Shikimate <=> ADP + Shikimate 3-phosphate (R02412, EC 2.7.1.71). Catalysed by shikimate kinase: aroK (Cenrod_1491).
6) Shikimate 3-phosphate => 5-O-(1-Carboxyvinyl)-3-phosphoshikimate. Phosphoenolpyruvate + Shikimate 3-phosphate <=> Orthophosphate + 5-O-(1-Carboxyvinyl)-3-phosphoshikimate (R03460, EC 2.5.1.19). Catalysed by 3-phosphoshikimate 1-carboxyvinyltransferase: aroA (Cenrod_0914).
7) 5-O-(1-Carboxyvinyl)-3-phosphoshikimate => Chorismate. 5-O-(1-Carboxyvinyl)-3-phosphoshikimate <=> Chorismate + Orthophosphate (R01714, EC 4.2.3.5). Catalysed by chorismate synthase: aroC (Cenrod_1014).

[Histidine biosynthesis, PRPP => histidine (module M00026, complete in this genome)]
1) 5-Phospho-alpha-D-ribose 1-diphosphate => 1-(5-Phospho-D-ribosyl)-ATP. 1-(5-Phospho-D-ribosyl)-ATP + Diphosphate <=> ATP + 5-Phospho-alpha-D-ribose 1-diphosphate (R01071, EC 2.4.2.17). Catalysed by ATP phosphoribosyltransferase: hisG (Cenrod_0591); ATP phosphoribosyltransferase regulatory subunit: hisZ (Cenrod_2001).
2) 1-(5-Phospho-D-ribosyl)-ATP => Phosphoribosyl-AMP. 1-(5-Phospho-D-ribosyl)-ATP + H2O <=> Phosphoribosyl-AMP + Diphosphate (R04035, EC 3.6.1.31). Catalysed by phosphoribosyl-ATP pyrophosphohydrolase: hisE (Cenrod_0740).
3) Phosphoribosyl-AMP => 5-(5-Phospho-D-ribosylaminoformimino)-1-(5-phosphoribosyl)-imidazole-4-carboxamide. Phosphoribosyl-AMP + H2O <=> 5-(5-Phospho-D-ribosylaminoformimino)-1-(5-phosphoribosyl)-imidazole-4-carboxamide (R04037, EC 3.5.4.19). Catalysed by phosphoribosyl-AMP cyclohydrolase: hisI (Cenrod_0739).
4) 5-(5-Phospho-D-ribosylaminoformimino)-1-(5-phosphoribosyl)-imidazole-4-carboxamide <=> N-(5'-Phospho-D-1'-ribulosylformimino)-5-amino-1-(5''-phospho-D-ribosyl)-4-imidazolecarboxamide (R04640, EC 5.3.1.16). Catalysed by phosphoribosylformimino-5-aminoimidazole carboxamide ribotide isomerase: hisA (Cenrod_0737).
5) N-(5'-Phospho-D-1'-ribulosylformimino)-5-amino-1-(5''-phospho-D-ribosyl)-4-imidazolecarboxamide => D-erythro-1-(Imidazol-4-yl)glycerol 3-phosphate. N-(5'-Phospho-D-1'-ribulosylformimino)-5-amino-1-(5''-phospho-D-ribosyl)-4-imidazolecarboxamide + L-Glutamine <=> D-erythro-1-(Imidazol-4-yl)glycerol 3-phosphate + 1-(5'-Phosphoribosyl)-5-amino-4-imidazolecarboxamide + L-Glutamate (R04558, EC 4.3.2.10). Catalysed by imidazole glycerol-phosphate synthase subunit HisF: hisF (Cenrod_0738); imidazole glycerol-phosphate synthase subunit HisH: hisH (Cenrod_0736).
6) D-erythro-1-(Imidazol-4-yl)glycerol 3-phosphate => 3-(Imidazol-4-yl)-2-oxopropyl phosphate. D-erythro-1-(Imidazol-4-yl)glycerol 3-phosphate <=> 3-(Imidazol-4-yl)-2-oxopropyl phosphate + H2O (R03457, EC 4.2.1.19). Catalysed by imidazoleglycerol-phosphate dehydratase: hisB (Cenrod_0735).
7) 3-(Imidazol-4-yl)-2-oxopropyl phosphate => L-Histidinol phosphate. L-Histidinol phosphate + 2-Oxoglutarate <=> 3-(Imidazol-4-yl)-2-oxopropyl phosphate + L-Glutamate (R03243, EC 2.6.1.9). Catalysed by histidinol-phosphate aminotransferase: hisC (Cenrod_0734).
8) L-Histidinol phosphate => L-Histidinol. Reaction R03013. No gene is listed for this step.
9) L-Histidinol => L-Histidinal. L-Histidinol + NAD+ <=> L-Histidinal + NADH + H+ (R03012, EC 1.1.1.23). Catalysed by histidinol dehydrogenase: hisD (Cenrod_0592).
10) L-Histidinal => L-Histidine. L-Histidinal + H2O + NAD+ <=> L-Histidine + NADH + H+ (R01163, EC 1.1.1.23). Catalysed by histidinol dehydrogenase: hisD.

[Tryptophan biosynthesis, chorismate => tryptophan (module M00023, complete in this genome)]
1) Chorismate => Anthranilate. Chorismate + Ammonia <=> Anthranilate + Pyruvate + H2O (R00985, EC 4.1.3.27). Catalysed by anthranilate synthase component I: trpE (Cenrod_0572); anthranilate synthase component II: trpG (Cenrod_1355). Alternatively: Chorismate + L-Glutamine <=> Anthranilate + Pyruvate + L-Glutamate (R00986, EC 4.1.3.27). Catalysed by anthranilate synthase component I: trpE; anthranilate synthase component II: trpG.
2) Anthranilate => N-(5-Phospho-D-ribosyl)anthranilate. N-(5-Phospho-D-ribosyl)anthranilate + Diphosphate <=> Anthranilate + 5-Phospho-alpha-D-ribose 1-diphosphate (R01073, EC 2.4.2.18). Catalysed by anthranilate phosphoribosyltransferase: trpD (Cenrod_1051).
3) N-(5-Phospho-D-ribosyl)anthranilate <=> 1-(2-Carboxyphenylamino)-1-deoxy-D-ribulose 5-phosphate (R03509, EC 5.3.1.24). Catalysed by phosphoribosylanthranilate isomerase: trpF (Cenrod_2461).
4) 1-(2-Carboxyphenylamino)-1-deoxy-D-ribulose 5-phosphate => Indoleglycerol phosphate. 1-(2-Carboxyphenylamino)-1-deoxy-D-ribulose 5-phosphate <=> Indoleglycerol phosphate + CO2 + H2O (R03508, EC 4.1.1.48). Catalysed by indole-3-glycerol phosphate synthase: trpC (Cenrod_1050).
5) Indoleglycerol phosphate => L-Tryptophan. L-Serine + Indoleglycerol phosphate <=> L-Tryptophan + D-Glyceraldehyde 3-phosphate + H2O (R02722, EC 4.2.1.20). Catalysed by tryptophan synthase alpha chain: trpA (Cenrod_2459); tryptophan synthase beta chain: trpB (Cenrod_2460).

[Glycolysis, core module involving three-carbon compounds (module M00002, complete in this genome)]
1) Glycerone phosphate <=> D-Glyceraldehyde 3-phosphate. D-Glyceraldehyde 3-phosphate <=> Glycerone phosphate (R01015, EC 5.3.1.1). Catalysed by triosephosphate isomerase (TIM): tpiA (Cenrod_1707).
2) D-Glyceraldehyde 3-phosphate <=> 3-Phospho-D-glyceroyl phosphate. D-Glyceraldehyde 3-phosphate + Orthophosphate + NAD+ <=> 3-Phospho-D-glyceroyl phosphate + NADH + H+ (R01061, EC 1.2.1.12). Catalysed by glyceraldehyde 3-phosphate dehydrogenase (phosphorylating): gapA (Cenrod_2151).
3) 3-Phospho-D-glyceroyl phosphate <=> 3-Phospho-D-glycerate. ATP + 3-Phospho-D-glycerate <=> ADP + 3-Phospho-D-glyceroyl phosphate (R01512, EC 2.7.2.3). Catalysed by phosphoglycerate kinase: pgk (Cenrod_2152).
4) 3-Phospho-D-glycerate <=> 2-Phospho-D-glycerate. 2-Phospho-D-glycerate <=> 3-Phospho-D-glycerate (R01518, EC 5.4.2.11). Catalysed by 2,3-bisphosphoglycerate-dependent phosphoglycerate mutase: gpm (Cenrod_0783).
5) 2-Phospho-D-glycerate <=> Phosphoenolpyruvate. 2-Phospho-D-glycerate <=> Phosphoenolpyruvate + H2O (R00658, EC 4.2.1.11). Catalysed by enolase 1/2/3: enoA (Cenrod_0276).
6) Phosphoenolpyruvate => Pyruvate. ATP + Pyruvate <=> ADP + Phosphoenolpyruvate (R00200, EC 2.7.1.40). Catalysed by pyruvate kinase: pyk (Cenrod_1022).

[Threonine biosynthesis, aspartate => homoserine => threonine (module M00018, complete in this genome)]
1) L-Aspartate => 4-Phospho-L-aspartate. Reaction R00480 (lysC), as in step 1 of module M00016.
2) 4-Phospho-L-aspartate => L-Aspartate 4-semialdehyde. Reaction R02291 (asd), as in step 2 of module M00016.
3) L-Aspartate 4-semialdehyde => L-Homoserine. L-Homoserine + NAD+ <=> L-Aspartate 4-semialdehyde + NADH + H+ (R01773, EC 1.1.1.3). Catalysed by homoserine dehydrogenase: Cenrod_0687. Alternatively: L-Homoserine + NADP+ <=> L-Aspartate 4-semialdehyde + NADPH + H+ (R01775, EC 1.1.1.3). Catalysed by homoserine dehydrogenase: Cenrod_0687.
4) L-Homoserine => O-Phospho-L-homoserine. ATP + L-Homoserine <=> ADP + O-Phospho-L-homoserine (R01771, EC 2.7.1.39). Catalysed by homoserine kinase type II: thrB (Cenrod_1548).
5) O-Phospho-L-homoserine => L-Threonine. O-Phospho-L-homoserine + H2O <=> L-Threonine + Orthophosphate (R01466, EC 4.2.3.1). Catalysed by threonine synthase: thrC (Cenrod_0686).

[Ornithine biosynthesis, glutamate => ornithine (module M00028, complete in this genome)]
1) L-Glutamate => N-Acetyl-L-glutamate. Acetyl-CoA + L-Glutamate <=> CoA + N-Acetyl-L-glutamate (R00259, EC 2.3.1.1). Catalysed by glutamate N-acetyltransferase / amino-acid N-acetyltransferase: Cenrod_2053; amino-acid N-acetyltransferase: argA (Cenrod_0432).
2) N-Acetyl-L-glutamate => N-Acetyl-L-glutamate 5-phosphate. ATP + N-Acetyl-L-glutamate <=> ADP + N-Acetyl-L-glutamate 5-phosphate (R02649, EC 2.7.2.8). Catalysed by acetylglutamate kinase: argB (Cenrod_2500).
3) N-Acetyl-L-glutamate 5-phosphate => N-Acetyl-L-glutamate 5-semialdehyde. N-Acetyl-L-glutamate 5-semialdehyde + Orthophosphate + NADP+ <=> N-Acetyl-L-glutamate 5-phosphate + NADPH + H+ (R03443, EC 1.2.1.38). Catalysed by N-acetyl-gamma-glutamyl-phosphate reductase: Cenrod_2179.
4) N-Acetyl-L-glutamate 5-semialdehyde => N-Acetylornithine. N-Acetylornithine + 2-Oxoglutarate <=> N-Acetyl-L-glutamate 5-semialdehyde + L-Glutamate (R02283, EC 2.6.1.11). Catalysed by acetylornithine/N-succinyldiaminopimelate aminotransferase: argD.
5) N-Acetylornithine => L-Ornithine. N-Acetylornithine + L-Glutamate <=> L-Ornithine + N-Acetyl-L-glutamate (R02282, EC 2.3.1.35). Catalysed by glutamate N-acetyltransferase / amino-acid N-acetyltransferase: Cenrod_2053.

[Pentose phosphate pathway, non-oxidative phase, fructose-6P => ribose-5P (module M00007, complete in this genome)]
1) D-Fructose 6-phosphate + D-Glyceraldehyde 3-phosphate <=> D-Erythrose 4-phosphate + D-Xylulose 5-phosphate (R01067, EC 2.2.1.1). Catalysed by transketolase: tkt (Cenrod_2178).
2) D-Erythrose 4-phosphate + D-Fructose 6-phosphate <=> Sedoheptulose 7-phosphate + D-Glyceraldehyde 3-phosphate. Sedoheptulose 7-phosphate + D-Glyceraldehyde 3-phosphate <=> D-Erythrose 4-phosphate + D-Fructose 6-phosphate (R08575, EC 2.2.1.2). Catalysed by transaldolase: Cenrod_1140.
3) Sedoheptulose 7-phosphate + D-Glyceraldehyde 3-phosphate <=> D-Ribose 5-phosphate + D-Xylulose 5-phosphate (R01641, EC 2.2.1.1). Catalysed by transketolase: tkt.
4) D-Xylulose 5-phosphate <=> D-Ribulose 5-phosphate. D-Ribulose 5-phosphate <=> D-Xylulose 5-phosphate (R01529, EC 5.1.3.1). Catalysed by ribulose-phosphate 3-epimerase: rpe (Cenrod_2659).
5) D-Ribulose 5-phosphate <=> D-Ribose 5-phosphate. D-Ribose 5-phosphate <=> D-Ribulose 5-phosphate (R01056, EC 5.3.1.6). Catalysed by ribose 5-phosphate isomerase A: rpiA (Cenrod_1066).

[Phenylalanine biosynthesis, chorismate => phenylpyruvate => phenylalanine (module M00024, complete in this genome)]
1) Chorismate <=> Prephenate (R01715, EC 5.4.99.5). Catalysed by chorismate mutase / prephenate dehydratase: pheA (Cenrod_0912).
2) Prephenate => Phenylpyruvate. Prephenate <=> Phenylpyruvate + H2O + CO2 (R01373, EC 4.2.1.51). Catalysed by chorismate mutase / prephenate dehydratase: pheA.
3) Phenylpyruvate => L-Phenylalanine. L-Phenylalanine + 2-Oxoglutarate <=> Phenylpyruvate + L-Glutamate (R00694, EC 2.6.1.57, 2.6.1.9). Catalysed by histidinol-phosphate aminotransferase: hisC; aromatic-amino-acid transaminase: tyrB (Cenrod_2045).

[Tyrosine biosynthesis, chorismate => HPP => tyrosine (module M00025, complete in this genome)]
1) Chorismate => Prephenate. Reaction R01715 (pheA), as in step 1 of module M00024.
2) Prephenate => 3-(4-Hydroxyphenyl)pyruvate. Prephenate + NAD+ <=> 3-(4-Hydroxyphenyl)pyruvate + CO2 + NADH + H+ (R01728, EC 1.3.1.12). Catalysed by prephenate dehydrogenase: tyrA2 (Cenrod_0913).
3) 3-(4-Hydroxyphenyl)pyruvate => L-Tyrosine. L-Tyrosine + 2-Oxoglutarate <=> 3-(4-Hydroxyphenyl)pyruvate + L-Glutamate (R00734, EC 2.6.1.57, 2.6.1.9). Catalysed by histidinol-phosphate aminotransferase: hisC; aromatic-amino-acid transaminase: tyrB.

[Citrate cycle, first carbon oxidation, oxaloacetate => 2-oxoglutarate (module M00010, complete in this genome)]
1) Oxaloacetate + Acetyl-CoA => Citrate. Citrate + CoA <=> Acetyl-CoA + H2O + Oxaloacetate (R00351, EC 2.3.3.1). Catalysed by citrate synthase: gltA (Cenrod_2468).
2) Citrate => Isocitrate. Citrate <=> cis-Aconitate + H2O (R01325, EC 4.2.1.3). Catalysed by aconitate hydratase 2 / 2-methylisocitrate dehydratase: acnB (Cenrod_2712). Then: Isocitrate <=> cis-Aconitate + H2O (R01900, EC 4.2.1.3). Catalysed by aconitate hydratase 2 / 2-methylisocitrate dehydratase: acnB. Alternatively: Citrate <=> Isocitrate (R01324, EC 4.2.1.3). Catalysed by aconitate hydratase 2 / 2-methylisocitrate dehydratase: acnB.
3) Isocitrate => 2-Oxoglutarate. Isocitrate + NADP+ <=> Oxalosuccinate + NADPH + H+ (R01899, EC 1.1.1.42). Catalysed by isocitrate dehydrogenase: icd (Cenrod_1010). Then: Oxalosuccinate <=> 2-Oxoglutarate + CO2 (R00268, EC 1.1.1.42). Catalysed by isocitrate dehydrogenase: icd. Alternatively: Isocitrate + NADP+ <=> 2-Oxoglutarate + CO2 + NADPH + H+ (R00267, EC 1.1.1.42). Catalysed by isocitrate dehydrogenase: icd.

[Proline biosynthesis, glutamate => proline (module M00015, complete in this genome)]
1) L-Glutamate => L-Glutamyl 5-phosphate. ATP + L-Glutamate <=> ADP + L-Glutamyl 5-phosphate (R00239, EC 2.7.2.11). Catalysed by glutamate 5-kinase: proB (Cenrod_2530).
2) L-Glutamyl 5-phosphate => L-Glutamate 5-semialdehyde. L-Glutamate 5-semialdehyde + Orthophosphate + NADP+ <=> L-Glutamyl 5-phosphate + NADPH + H+ (R03313, EC 1.2.1.41). Catalysed by glutamate-5-semialdehyde dehydrogenase: proA (Cenrod_2115).
3) L-Glutamate 5-semialdehyde => (S)-1-Pyrroline-5-carboxylate. L-Glutamate 5-semialdehyde <=> (S)-1-Pyrroline-5-carboxylate + H2O (R03314). Non-enzymatic.
4) (S)-1-Pyrroline-5-carboxylate => L-Proline. L-Proline + NADP+ <=> (S)-1-Pyrroline-5-carboxylate + NADPH + H+ (R01251, EC 1.5.1.2). Catalysed by pyrroline-5-carboxylate reductase: proC (Cenrod_0723).

[Arginine biosynthesis, ornithine => arginine (module M00844, complete in this genome)]
1) Carbamoyl phosphate + L-Ornithine => L-Citrulline. Carbamoyl phosphate + L-Ornithine <=> Orthophosphate + L-Citrulline (R01398, EC 2.1.3.3). Catalysed by ornithine carbamoyltransferase: arg (Cenrod_1019).
2) L-Citrulline + L-Aspartate => N-(L-Arginino)succinate. ATP + L-Citrulline + L-Aspartate <=> AMP + Diphosphate + N-(L-Arginino)succinate (R01954, EC 6.3.4.5). Catalysed by argininosuccinate synthase: argG (Cenrod_0992).
3) N-(L-Arginino)succinate => L-Arginine + Fumarate. N-(L-Arginino)succinate <=> Fumarate + L-Arginine (R01086, EC 4.3.2.1). Catalysed by argininosuccinate lyase: argH (Cenrod_0129).

[Cysteine biosynthesis, serine => cysteine (module M00021, complete in this genome)]
1) L-Serine => O-Acetyl-L-serine. L-Serine + Acetyl-CoA <=> O-Acetyl-L-serine + CoA (R00586, EC 2.3.1.30). Catalysed by serine O-acetyltransferase: cysE (Cenrod_0308).
2) O-Acetyl-L-serine + Hydrogen sulfide => L-Cysteine. O-Acetyl-L-serine + Hydrogen sulfide <=> L-Cysteine + Acetate (R00897, EC 2.5.1.47). Catalysed by cysteine synthase: cysK (Cenrod_0131).

[Methionine biosynthesis, aspartate => homoserine => methionine (module M00017, partly present)]
1) L-Aspartate => 4-Phospho-L-aspartate. Reaction R00480 (lysC), as in step 1 of module M00016.
2) 4-Phospho-L-aspartate => L-Aspartate 4-semialdehyde. Reaction R02291 (asd), as in step 2 of module M00016.
3) L-Aspartate 4-semialdehyde => L-Homoserine. Reaction R01773 (Cenrod_0687), as in step 3 of module M00018. Alternatively: Reaction R01775 (Cenrod_0687), as in step 3 of module M00018.
4) L-Homoserine => O-Succinyl-L-homoserine. Succinyl-CoA + L-Homoserine <=> CoA + O-Succinyl-L-homoserine (R01777, EC 2.3.1.46). Catalysed by homoserine O-acetyltransferase/O-succinyltransferase: metX (Cenrod_2107).
5) O-Succinyl-L-homoserine => L-Cystathionine. Reaction R03260. No gene is listed for this step.
6) From the product of step 3: L-Homoserine => O-Phospho-L-homoserine. Reaction R01771 (thrB), as in step 4 of module M00018.
7) O-Phospho-L-homoserine => L-Cystathionine. Reaction R13363. No gene is listed for this step.
8) L-Cystathionine => L-Homocysteine. L-Cystathionine + H2O <=> L-Homocysteine + Ammonia + Pyruvate (R01286, EC 4.4.1.13). Catalysed by cysteine-S-conjugate beta-lyase: metC (Cenrod_1994).
9) L-Homocysteine => L-Methionine. 5-Methyltetrahydrofolate + L-Homocysteine <=> Tetrahydrofolate + L-Methionine (R00946, EC 2.1.1.13). Catalysed by 5-methyltetrahydrofolate--homocysteine methyltransferase: Cenrod_2368, Cenrod_2596.

[Isoleucine biosynthesis, pyruvate => 2-oxobutanoate (module M00535, partly present)]
1) Pyruvate => (R)-2-Methylmalate. Reaction R07399. No gene is listed for this step.
2) (R)-2-Methylmalate => 2-Methylmaleate. (R)-2-Methylmalate <=> 2-Methylmaleate + H2O (R03896, EC 4.2.1.35). Catalysed by 3-isopropylmalate/(R)-2-methylmalate dehydratase large subunit: leuC (Cenrod_2467); 3-isopropylmalate/(R)-2-methylmalate dehydratase small subunit: leuD (Cenrod_2466).
3) 2-Methylmaleate => D-erythro-3-Methylmalate. 2-Methylmaleate + H2O <=> D-erythro-3-Methylmalate (R03898, EC 4.2.1.35). Catalysed by 3-isopropylmalate/(R)-2-methylmalate dehydratase large subunit: leuC; 3-isopropylmalate/(R)-2-methylmalate dehydratase small subunit: leuD.
4) D-erythro-3-Methylmalate => 2-Oxobutanoate. 2-Oxobutanoate + CO2 + NADH + H+ <=> D-erythro-3-Methylmalate + NAD+ (R00994, EC 1.1.1.85). Catalysed by 3-isopropylmalate dehydrogenase: leuB (Cenrod_2465).

[Serine biosynthesis, glycerate-3P => serine (module M00020, partly present)]
1) 3-Phospho-D-glycerate <=> 3-Phosphonooxypyruvate. Reaction R01513. No gene is listed for this step.
2) 3-Phosphonooxypyruvate <=> O-Phospho-L-serine. O-Phospho-L-serine + 2-Oxoglutarate <=> 3-Phosphonooxypyruvate + L-Glutamate (R04173, EC 2.6.1.52). Catalysed by phosphoserine aminotransferase: serC-1 (Cenrod_0911), serC-2 (Cenrod_2629).
3) O-Phospho-L-serine => L-Serine. O-Phospho-L-serine + H2O <=> L-Serine + Orthophosphate (R00582, EC 3.1.3.3). Catalysed by phosphoserine phosphatase: serB (Cenrod_0448).

[Formaldehyde assimilation, ribulose monophosphate pathway (module M00345, partly present)]
1) D-Ribulose 5-phosphate + Formaldehyde <=> D-arabino-Hex-3-ulose 6-phosphate. Reaction R05338. No gene is listed for this step.
2) D-arabino-Hex-3-ulose 6-phosphate <=> D-Fructose 6-phosphate. Reaction R05339. No gene is listed for this step.
3) D-Fructose 6-phosphate <=> D-Fructose 1,6-bisphosphate. ATP + D-Fructose 6-phosphate <=> ADP + D-Fructose 1,6-bisphosphate (R00756, EC 2.7.1.11). Catalysed by ATP-dependent phosphofructokinase / diphosphate-dependent phosphofructokinase: pfk (Cenrod_0898).
4) D-Fructose 1,6-bisphosphate <=> D-Glyceraldehyde 3-phosphate. D-Fructose 1,6-bisphosphate <=> Glycerone phosphate + D-Glyceraldehyde 3-phosphate (R01068, EC 4.1.2.13). Catalysed by fructose-bisphosphate aldolase, class II: fbaA (Cenrod_1289).

[Further reactions]
  L-Threonine => 2-Oxobutanoate. L-Threonine <=> 2-Oxobutanoate + Ammonia (R00996, EC 4.3.1.19). Catalysed by threonine dehydratase: tdcB (Cenrod_1739).
  L-Methionine => S-Adenosyl-L-methionine. Orthophosphate + Diphosphate + S-Adenosyl-L-methionine <=> ATP + L-Methionine + H2O (R00177, EC 2.5.1.6). Catalysed by S-adenosylmethionine synthetase: metK (Cenrod_1248).
  Prephenate => L-Arogenate. Oxaloacetate + L-Arogenate <=> L-Aspartate + Prephenate (R01731, EC 2.6.1.57). Catalysed by aromatic-amino-acid transaminase: tyrB.
  L-Arogenate => L-Phenylalanine. L-Arogenate <=> L-Phenylalanine + H2O + CO2 (R00691, EC 4.2.1.51). Catalysed by chorismate mutase / prephenate dehydratase: pheA.
  D-Ribose 5-phosphate => 5-Phospho-alpha-D-ribose 1-diphosphate. ATP + D-Ribose 5-phosphate <=> AMP + 5-Phospho-alpha-D-ribose 1-diphosphate (R01049, EC 2.7.6.1). Catalysed by ribose-phosphate pyrophosphokinase: prsA (Cenrod_1171).
  3-Methyl-2-oxobutanoic acid => alpha-Isopropylmalate. alpha-Isopropylmalate + CoA <=> Acetyl-CoA + 3-Methyl-2-oxobutanoic acid + H2O (R01213, EC 2.3.3.13). Catalysed by 2-isopropylmalate synthase: leuA (Cenrod_0791).
  alpha-Isopropylmalate => (2R,3S)-3-Isopropylmalate. (2R,3S)-3-Isopropylmalate <=> alpha-Isopropylmalate (R10170, EC 4.2.1.33). Catalysed by 3-isopropylmalate/(R)-2-methylmalate dehydratase large subunit: leuC; 3-isopropylmalate/(R)-2-methylmalate dehydratase small subunit: leuD.
  (2R,3S)-3-Isopropylmalate => 4-Methyl-2-oxopentanoate. (2R,3S)-3-Isopropylmalate + NAD+ <=> 4-Methyl-2-oxopentanoate + CO2 + NADH + H+ (R10052, EC 1.1.1.85). Catalysed by 3-isopropylmalate dehydrogenase: leuB.
  L-Aspartate => L-Asparagine. ATP + L-Aspartate + L-Glutamine + H2O <=> AMP + Diphosphate + L-Asparagine + L-Glutamate (R00578, EC 6.3.5.4). Catalysed by asparagine synthase (glutamine-hydrolysing): asnB-1 (Cenrod_0502), asnB-2 (Cenrod_0506).
  L-Glutamate => L-Glutamine. ATP + L-Glutamate + Ammonia <=> ADP + Orthophosphate + L-Glutamine (R00253, EC 6.3.1.2). Catalysed by glutamine synthetase: glnA (Cenrod_0904).
  L-Glutamine => L-Glutamate. 2 L-Glutamate + NADP+ <=> L-Glutamine + 2-Oxoglutarate + NADPH + H+ (R00114, EC 1.4.1.13). Catalysed by glutamate synthase (NADPH) large chain: gltB (Cenrod_1616); glutamate synthase (NADPH) small chain: gltD (Cenrod_1615).
  Glycine <=> L-Serine. 5,10-Methylenetetrahydrofolate + Glycine + H2O <=> Tetrahydrofolate + L-Serine (R00945, EC 2.1.2.1). Catalysed by glycine hydroxymethyltransferase: glyA (Cenrod_2186).
  L-Serine => Pyruvate. L-Serine <=> Pyruvate + Ammonia (R00220, EC 4.3.1.19). Catalysed by threonine dehydratase: tdcB.
  2-Oxoglutarate <=> L-Glutamate. L-Alanine + 2-Oxoglutarate <=> Pyruvate + L-Glutamate (R00258, EC 2.6.1.2). Catalysed by alanine-synthesizing transaminase: alaA (Cenrod_0688).
  (S)-1-Pyrroline-5-carboxylate => L-Proline. L-Proline + NAD+ <=> (S)-1-Pyrroline-5-carboxylate + NADH + H+ (R01248, EC 1.5.1.2). Catalysed by pyrroline-5-carboxylate reductase: proC.
  O-Phospho-L-serine => L-Cysteine. O-Phospho-L-serine + Hydrogen sulfide <=> L-Cysteine + Orthophosphate (R07274, EC 2.5.1.47). Catalysed by cysteine synthase: cysK.
  L-Histidinol => L-Histidine. L-Histidinol + 2 NAD+ + H2O <=> L-Histidine + 2 NADH + 2 H+ (R01158, EC 1.1.1.23). Catalysed by histidinol dehydrogenase: hisD.
  L-Leucine <=> 4-Methyl-2-oxopentanoate. L-Leucine + 2-Oxoglutarate <=> 4-Methyl-2-oxopentanoate + L-Glutamate (R01090, EC 2.6.1.42). Catalysed by branched-chain amino acid aminotransferase: ilvE.

[Modules complete in this genome]
  Valine/isoleucine biosynthesis, pyruvate => valine / 2-oxobutanoate => isoleucine (M00019)
  Cysteine biosynthesis, serine => cysteine (M00021)
  Shikimate pathway, phosphoenolpyruvate + erythrose-4P => chorismate (M00022)
  Tryptophan biosynthesis, chorismate => tryptophan (M00023)
  Phenylalanine biosynthesis, chorismate => phenylpyruvate => phenylalanine (M00024)
  Tyrosine biosynthesis, chorismate => HPP => tyrosine (M00025)
  Histidine biosynthesis, PRPP => histidine (M00026)
  Ornithine biosynthesis, glutamate => ornithine (M00028)
  Citrate cycle, first carbon oxidation, oxaloacetate => 2-oxoglutarate (M00010)
  Glycolysis, core module involving three-carbon compounds (M00002)
  PRPP biosynthesis, ribose-5P => PRPP (M00005)
  Pentose phosphate pathway, non-oxidative phase, fructose-6P => ribose-5P (M00007)
  Proline biosynthesis, glutamate => proline (M00015)
  Lysine biosynthesis, succinyl-DAP pathway, aspartate => lysine (M00016)
  Threonine biosynthesis, aspartate => homoserine => threonine (M00018)
  Isoleucine biosynthesis, threonine => 2-oxobutanoate => isoleucine (M00570)
  Leucine biosynthesis, 2-oxoisovalerate => 2-oxoisocaproate (M00432)
  Arginine biosynthesis, ornithine => arginine (M00844)
